SRR9206489.asm1 (Gibbons-Lab/2021_microbiome_course_data): Transport, solvent extrusion
Organism: an organism or community that the file does not name
14 reactions and 8 genes.
The model file names no subsystems; reactions are grouped by the subsystem or pathway that their identifiers have in BiGG, VMH, KEGG or MetaCyc, so a group may be only a fragment of its pathway.

1. Ampicilin  transport out via proton antiport TtgABC system  cytoplasmexternal
   Ampicillin [cytosol] + H+ [periplasm] -> Ampicillin [extracellular space] + H+ [cytosol]
   Genes: k141_47_8 or (k141_121_80 and k141_22_23 and k141_22_24)

2. Ampicilin  transport out via proton antiport TtgABC system  periplasmexternal
   Ampicillin [periplasm] + H+ [periplasm] -> Ampicillin [extracellular space] + H+ [cytosol]
   Genes: k141_47_8 or (k141_121_80 and k141_22_23 and k141_22_24)

3. Chloramphenicol extrusion
   Chloramphenicol [cytosol] + H+ [periplasm] -> Chloramphenicol [extracellular space] + H+ [cytosol]
   Genes: k141_47_8 or (k141_121_80 and k141_22_23 and k141_22_24)

4. Formaldehyde extrusion pump
   Formaldehyde [cytosol] + H+ [periplasm] -> Formaldehyde [extracellular space] + H+ [cytosol]
   Genes: k141_54_130 and k141_54_131 and k141_54_132

5. Formaldehyde extrusion  pp
   Formaldehyde [cytosol] + H+ [periplasm] -> Formaldehyde [periplasm] + H+ [cytosol]
   Genes: k141_93_28

6. Indole transport out via proton antiport  cytosolexternal
   H+ [periplasm] + Indole [cytosol] -> H+ [cytosol] + Indole [extracellular space]
   Genes: k141_47_8 or (k141_121_80 and k141_22_23 and k141_22_24)

7. Indole transport out via proton antiport  periplasmexternal
   H+ [periplasm] + Indole [periplasm] -> H+ [cytosol] + Indole [extracellular space]
   Genes: k141_47_8 or (k141_121_80 and k141_22_23 and k141_22_24)

8. M xylene  transport out via proton antiport  cytosolexternal
   H+ [periplasm] + M-Xylene [cytosol] -> H+ [cytosol] + M-Xylene [extracellular space]
   Genes: k141_47_8 or (k141_121_80 and k141_22_23 and k141_22_24)

9. M xylene transport out via proton antiport  periplasmexternal
   H+ [periplasm] + M-Xylene [periplasm] -> H+ [cytosol] + M-Xylene [extracellular space]
   Genes: k141_47_8 or (k141_121_80 and k141_22_23 and k141_22_24)

10. P xylene  transport out via proton antiport  cytosolexternal
   H+ [periplasm] + P-methyltoluene [cytosol] -> H+ [cytosol] + P-methyltoluene [extracellular space]
   Genes: k141_47_8 or (k141_121_80 and k141_22_23 and k141_22_24)

11. P xylene transport out via proton antiport  periplasmexternal
   H+ [periplasm] + P-methyltoluene [periplasm] -> H+ [cytosol] + P-methyltoluene [extracellular space]
   Genes: k141_47_8 or (k141_121_80 and k141_22_23 and k141_22_24)

12. Toluene  transport out via proton antiport  cytosolexternal
   H+ [periplasm] + Toluene [cytosol] -> H+ [cytosol] + Toluene [extracellular space]
   Genes: k141_47_8 or (k141_121_80 and k141_22_23 and k141_22_24)

13. Toluene transport out via proton antiport  periplasmexternal
   H+ [periplasm] + Toluene [periplasm] -> H+ [cytosol] + Toluene [extracellular space]
   Genes: k141_47_8 or (k141_121_80 and k141_22_23 and k141_22_24)

14. Tetracycline transport via TtgABC  system
   H+ [periplasm] + Tetracycline [cytosol] -> H+ [cytosol] + Tetracycline [extracellular space]
   Genes: k141_47_8 or (k141_121_80 and k141_22_23 and k141_22_24)

Genes: k141_47_8, k141_121_80, k141_22_23, k141_22_24, k141_54_130, k141_54_131, k141_54_132, k141_93_28